One subsystem of MEintmetabat283Balanced (celawson87/reverseEcology), a genome-scale metabolic model of an organism or community that the file does not name: 3 reactions and 2 genes.

- ATP + Undecaprenyl-diphospho-N-acetylmuramoyl--N-acetylglucosamine-L-ala-D-glu-meso-2-6-diaminopimeloyl-D-ala-D-ala + NH3 => H+ + Phosphate + ADP + Undecaprenyl-diphospho-N-acetylmuramoyl-(N-acetylglucosamine)-L-alanyl-D-glutaminyl-meso-2,6-diaminopimeloyl-D-alanyl-D-alanine in the cytoplasm. Undecaprenyl-diphospho-N-acetylmuramoyl-(N-acetylglucosamine)- (EC 6.3.1.2), encoded by kb|g.236091.CDS.729 or kb|g.236091.CDS.269.
- ATP + NH3 + Undecaprenyl-diphospho-N-acetylmuramoyl-(N-acetylglucosamine)-L-alanyl-gamma-D-glutamyl-L-lysyl-D-alanyl-D-alanine => H+ + Phosphate + ADP + Undecaprenyl-diphospho-N-acetylmuramoyl-(N-acetylglucosamine)-L-alanyl-D-isoglutaminyl-L-lysyl-D-alanyl-D-alanine in the cytoplasm. Undecaprenyl-diphospho-N-acetylmuramoyl-(N-acetylglucosamine)- (EC 6.3.1.2), encoded by kb|g.236091.CDS.729 or kb|g.236091.CDS.269.
- ATP + NH3 + Undecaprenyl-diphospho-N-acetylmuramoyl-(N-acetylglucosamine)-L-alanyl-D-glutamyl-L-lysyl-D-alanyl-D-alanine => H+ + Phosphate + ADP + Undecaprenyl-diphospho-N-acetylmuramoyl-(N-acetylglucosamine)-L-alanyl-D-glutaminyl-L-lysyl-D-alanyl-D-alanine in the cytoplasm. Undecaprenyl-diphospho-N-acetylmuramoyl-(N-acetylglucosamine)- (EC 6.3.1.2), encoded by kb|g.236091.CDS.729 or kb|g.236091.CDS.269.

Genes: kb|g.236091.CDS.729, kb|g.236091.CDS.269

Subsystem: Peptidoglycan Biosynthesis|Photorespiration (oxidative C2 cycle)|Glutamine synthetases|Peptidoglycan Biosynthesis 2|Glutamine, Glutamate, Aspartate and Asparagine Biosynthesis|Ammonia assimilation